1349.244 (emmamglass/PATHGENN): Styrene degradation
Organism: Streptococcus uberis
3 reactions and 8 genes.
The model file names no subsystems; reactions are grouped by the subsystem or pathway that their identifiers have in BiGG, VMH, KEGG or MetaCyc, so a group may be only a fragment of its pathway.
Identifiers like lagg:B0E33_10030 are KEGG genes, often of other species, which seem to stand in for this genome's matching genes.

1. Acrylamidase (rxn38278_c), EC 3.5.1.4
   Acrylamide + H2O => Acrylate + NH3  (cytosol)
   Genes: lagg:B0E33_10030 or sub:SUB1353 or vei:Veis_0353 or sub:SUB1020 or fbt:D770_25305

2. rxn03704 (rxn03704_c), EC 1.13.11.2
   3-Vinylcatechol + O2 => 2-Hydroxy-6-oxoocta-2,4,7-trienoate + H+  (cytosol)
   Genes: emu:EMQU_2386 or sub:SUB1766

3. rxn03798 (rxn03798_c), EC 2.8.3.1
   Acetate + Lactoyl-CoA <=> Acetyl-CoA + L-Lactate  (cytosol)
   Genes: sub:SUB1801